One subsystem of AGORA2 Enterococcus faecalis T21, a genome-scale metabolic model of Enterococcus faecalis T21, version 2.01: 180 reactions and 120 genes.

1. Demand for ATP, Cytosolic
   ATP + H2O => ADP + H+ + phosphate  (cytosol)
   MetaNetX MNXR892

2. DNA replication
   => DNA replication  (cytosol)
   Genes: UMW_RS10520 and UMW_RS13990 and (UMW_RS03730 or UMW_RS15670) and UMW_RS10580 and (UMW_RS07500 or UMW_RS09520) and UMW_RS03695 and UMW_RS11060 and UMW_RS06800 and UMW_RS10905 and UMW_RS15380 and UMW_RS03715 and UMW_RS06795 and UMW_RS15290 and UMW_RS10440 and UMW_RS03720 and UMW_RS16965 and UMW_RS10900 and unknown gene and UMW_RS10525 and UMW_RS16840 and unknown gene and UMW_RS03700 and UMW_RS08310

3. Protein biosynthesis
   => Protein biosynthesis  (cytosol)
   Genes: (UMW_RS06205 or UMW_RS15750 or UMW_RS15140 or UMW_RS17315) and UMW_RS06815 and UMW_RS04455 and UMW_RS04440 and UMW_RS16955 and UMW_RS03735 and UMW_RS04485 and UMW_RS17500 and UMW_RS08745 and UMW_RS04525 and UMW_RS03725 and UMW_RS04475 and UMW_RS04370 and UMW_RS04675 and UMW_RS08750 and UMW_RS13535 and UMW_RS07725 and UMW_RS06810 and UMW_RS15070 and UMW_RS04460 and UMW_RS04450 and UMW_RS12465 and UMW_RS07940 and (UMW_RS13400 or UMW_RS14900) and UMW_RS14105 and (UMW_RS05930 or UMW_RS08330 or UMW_RS06195) and UMW_RS09020 and UMW_RS04700 and UMW_RS04435 and UMW_RS06820 and UMW_RS03910 and UMW_RS10060 and UMW_RS07650 and UMW_RS16715 and UMW_RS15760 and UMW_RS13845 and UMW_RS11285 and UMW_RS16690 and UMW_RS04490 and UMW_RS04375 and UMW_RS04445 and UMW_RS16920 and UMW_RS03690 and UMW_RS04540 and UMW_RS04420 and UMW_RS04410 and UMW_RS03900 and (UMW_RS11495 or UMW_RS06320) and UMW_RS07655 and UMW_RS17495 and UMW_RS04530 and UMW_RS15080 and UMW_RS04520 and UMW_RS04500 and UMW_RS04415 and UMW_RS12135 and (UMW_RS03430 or UMW_RS04135) and UMW_RS04480 and (UMW_RS04470 or UMW_RS17310 or UMW_RS06190) and unknown gene and UMW_RS07165 and UMW_RS13975 and UMW_RS07930 and UMW_RS04465 and UMW_RS12470 and UMW_RS04400 and UMW_RS13765 and UMW_RS04430 and UMW_RS03745 and UMW_RS13800 and UMW_RS04425 and UMW_RS16145 and UMW_RS04495 and UMW_RS13795 and UMW_RS04405 and UMW_RS08110 and UMW_RS15075

4. RNA transcription
   => RNA transcription  (cytosol)
   Genes: UMW_RS09470 and unknown genes and UMW_RS09110 and UMW_RS12140 and UMW_RS03685 and UMW_RS04535 and UMW_RS10615 and UMW_RS10445 and UMW_RS17525 and UMW_RS17530 and UMW_RS09105 and UMW_RS16845

Boundary reactions, cytosol, leaves the system: 2-(Hydroxymethyl)phenol; 4-Hydroxy-benzyl alcohol; 5-deoxyribose; 5-Methylthio-D-ribose; glycolaldehyde; Hydroquinone; Sodium; teichuronic acid (GlcA + GalNac, 45 repeating unit).

Boundary reactions, cytosol, both ways: 4,5-dihydroxy-2,3-pentanedione; Produced biomass; Peptidoglycan polymer (n-1 subunits).

Boundary reactions, extracellular space, both ways: 1,5-Diaminopentane; 2-Oxobutanoate; L-dopa; 4-Aminobenzoate; 4-Amino-5-hydroxymethyl-2-methylpyrimidine; 5-Fluorouracil; 5-Methyltetrahydrofolate; 7-Aminoclonazepam; Acetate; Acetaldehyde; N-acetyl-D-glucosamine; (R)-Acetoin; Adenine; Adenosine; Adenosylcobalamin; L-alanine; L-alanyl-L-aspartate; L-alanyl-L-glutamine; L-alanyl-L-glutamate; L-alanylglycine; L-alanyl-L-histidine; L-alanyl-L-leucine; L-alanyl-L-threonine; Allantoin; 7-Amino Nitrozepam; L-arabinose; Arbutin; L-arginine; Arsenobetaine; L-asparagine; L-aspartate; Biotin; calcium(2+); Cob(I)alamin; Cob(II)alamin; Cadmium; cellobiose; L-cysteinylglycine; Chloramphenicol; Choline; Choline sulfate; Citrate; Chloride; Carbon dioxide; Co2+; L-Carnitine; cytosine; crotonobetaine; Cu2+; L-cysteine; Clonazepam; Gemcitabine; 2,2-Difluorodeoxyuridine; Dopamine; 2-deoxy-D-ribose; Ethanolamine; Ethanol; 5-Fluorocytosine; Fe2+; Fe3+; Ferrichrome; Folate; Formate; D-Fructose; D-Galactose; galactitol; D-Glucosamine; gamma-butyrobetaine; D-glucose; D-gluconate; L-glutamine; L-glutamate; Glycine; Glycyl-L-asparagine; Glycyl-L-aspartate; glycine betaine; Glycerol; Gly-Cys; Glycyl-L-glutamine; Glycyl-L-glutamate; Glycylleucine; Glycyl-L-methionine; Glycylphenylalanine; Glycylproline; Glycyl-L-tyrosine; Guanine; proton; Water; Hydrogen sulfide; Hg2+; L-histidine; Hypoxanthine; L-isoleucine; potassium; Kestose (2 fru, 1 glc inulin-type fructo-oligosaccharide); Kestopentaose (4 fru, 1 glc inulin-type fructo-oligosaccharide); Kestotetraose (3 fru, 1 glc inulin-type fructo-oligosaccharide); L-lactate; Lactulose; Lactose; L-leucine; L-lysine; L-malate; Maltose; Maltohexaose; maltotriose; D-Mannose; D-Methionine; L-methionine; L-methionyl-L-alanine; L-methionine-R-sulfoxide; L-Methionine Sulfoxide; magnesium; Mn2+; D-Mannitol; Menaquinone 7; Menaquinone 8; Sodium; Nicotinate; Nitrosochloramphenicol; Ammonium; NMN; Nitrite; Nitrate; Nitrazepam, Benzalin, Neozepam; O2; Ornithine; Lead; L-phenylalanine; Protoheme; hydrogenphosphate; (R)-Pantothenate; Diphosphate; L-proline; Putrescine; Pyridoxamine; Pyridoxal; Pyridoxine; Pyruvate; Ubiquinone-8; R406; R788 (Fostamatinib); D-ribose; Riboflavin; Salicin; D-glucitol; L-serine; sulfate; Spermidine; Succinate.

Boundary reactions, extracellular space, both ways: Sucrose; 5,6,7,8-Tetrahydrofolate; Thiamin; L-threonine; trimethylamine; Trimethylamine N-oxide; Trehalose; L-tryptophan; Tyramine; L-tyrosine; uracil; Urea; L-valine; Xanthine; Zinc.

Subsystem: Exchange/demand reaction